AGORA2 Lachnospiraceae bacterium 1 4 56FAA: Glutamate metabolism
Organism: Lachnospiraceae bacterium 1 4 56FAA
5 reactions and 7 genes.
Reactions are grouped by the subsystem they have in other AGORA2 strains.

- D-Glutamate <=> L-glutamate in the cytoplasm. glutamate racemase (EC 5.1.1.3), encoded by HMPREF0988_RS04420.
- ATP + L-glutamate + Ammonium => ADP + L-glutamine + H+ + phosphate in the cytoplasm. Glutamine Synthetase (EC 6.3.1.2), encoded by HMPREF0988_RS12910.
- L-glutamine + H2O => L-glutamate + Ammonium in the cytoplasm. glutaminase (EC 1.4.1.13, 1.4.7.1, 3.5.1.2, 3.5.1.38, 4.3.3.6, 6.3.4.2, 6.3.5.2, 6.3.5.4, 6.3.5.5), encoded by HMPREF0988_RS12550.
- L-glutamate + H2O + NADP+ <=> 2-Oxoglutarate + H+ + NADPH + Ammonium in the cytoplasm. glutamate dehydrogenase (NADP) (EC 1.4.1.4), encoded by HMPREF0988_RS00235.
- 2 L-glutamate + NADP+ <=> 2-Oxoglutarate + L-glutamine + H+ + NADPH in the cytoplasm. L-Glutamate:NADP+ oxidoreductase (transaminating) (EC 1.4.1.13), encoded by HMPREF0988_RS12490 and (HMPREF0988_RS00995 or HMPREF0988_RS12920).